Transport [erm, er] in Saccharomyces cerevisiae S288C
Subsystem of Model Exported from COBRA Toolbox (hongzhonglu/yeast_GEM_multi_omics_analysis), a genome-scale metabolic model of Saccharomyces cerevisiae S288C. It holds 5 reactions and 1 gene.

- lignoceric acid (s_2869) <-> lignoceric acid (s_1085) in the cytoplasm. lignoceric acid transport, ER membrane-ER, no gene assigned.
- cerotic acid (s_2870) <-> cerotic acid (s_0507) in the cytoplasm. cerotic acid transport, ER membrane-ER, no gene assigned.
- ergosterol (s_0667) <-> ergosterol (s_3441) in the cytoplasm. ergosterol transport, ER-ER membrane, no gene assigned.
- phosphate (s_1323) -> phosphate (s_2966) in the cytoplasm. phosphate transport, ER-ER membrane, no gene assigned.
- cholesterol (s_3787) <-> cholesterol (s_3788) in the cytoplasm. Probable ATP-dependent permease, encoded by ADP1 [YCR011C]. added after new annotation (PR #142)